Generated from BioCyc Pathway/Genome Database (bernardnguyen/RetSynth): nitrate reduction IV (dissimilatory)
Organism: an organism or community that the file does not name
33 reactions.

- nitrate + 2 a reduced CycA1 cytochrome + 2 H+ → nitrite + 2 an oxidized CycA1 cytochrome + H2O in the CCO-PERI-BAC. NITRATE-REDUCTASE-CYTOCHROME-RXN-NITRATE/Reduced-CycA1-cytochromes/PROTON//NITRITE/Oxidized-CycA1-cytochromes/WATER.83. (EC 1.9.6.1), no gene assigned.
- nitrite + 6 a reduced CycA1 cytochrome + 8 H+ → ammonium + 6 an oxidized CycA1 cytochrome + 2 H2O in the CCO-PERI-BAC. 1.7.2.2-RXN[CCO-PM-BAC-NEG]-NITRITE/Reduced-CycA1-cytochromes/PROTON//AMMONIUM/Oxidized-CycA1-cytochromes/WATER.100., no gene assigned.
- nitrite + 6 a reduced Cyc1 cytochrome + 8 H+ → ammonium + 6 an oxidized Cyc1 cytochrome + 2 H2O in the CCO-PERI-BAC. 1.7.2.2-RXN[CCO-PM-BAC-NEG]-NITRITE/Reduced-Cyc1-cytochromes/PROTON//AMMONIUM/Oxidized-Cyc1-cytochromes/WATER.98., no gene assigned.
- nitrite + 6 a reduced cytochrome c554 + 8 H+ → ammonium + 6 an oxidized cytochrome c554 + 2 H2O in the CCO-PERI-BAC. 1.7.2.2-RXN[CCO-PM-BAC-NEG]-NITRITE/Cytochromes-C554-Red/PROTON//AMMONIUM/Cytochromes-C554-Ox/WATER.88., no gene assigned.
- nitrite + 6 a reduced cytochrome c3 + 8 H+ → ammonium + 6 an oxidized cytochrome c3 + 2 H2O in the CCO-PERI-BAC. 1.7.2.2-RXN[CCO-PM-BAC-NEG]-NITRITE/Cytochromes-c3-Reduced/PROTON//AMMONIUM/Cytochromes-c3-Oxidized/WATER.94., no gene assigned.
- nitrite + 6 a reduced cytochrome c551 + 8 H+ → ammonium + 6 an oxidized cytochrome c551 + 2 H2O in the CCO-PERI-BAC. 1.7.2.2-RXN[CCO-PM-BAC-NEG]-NITRITE/Reduced-cytochromes-c551/PROTON//AMMONIUM/Oxidized-cytochromes-c551/WATER.98., no gene assigned.
- nitrite + 6 a reduced cytochrome c552 + 8 H+ → ammonium + 6 an oxidized cytochrome c552 + 2 H2O in the CCO-PERI-BAC. 1.7.2.2-RXN[CCO-PM-BAC-NEG]-NITRITE/Cytochromes-C552-Red/PROTON//AMMONIUM/Cytochromes-C552-Ox/WATER.88., no gene assigned.
- nitrite + 6 a reduced cytochrome c2 + 8 H+ → ammonium + 6 an oxidized cytochrome c2 + 2 H2O in the CCO-PERI-BAC. 1.7.2.2-RXN[CCO-PM-BAC-NEG]-NITRITE/Reduced-cytochromes-c2/PROTON//AMMONIUM/Oxidized-cytochromes-c2/WATER.94., no gene assigned.
- nitrite + 6 a reduced cytochrome cL + 8 H+ → ammonium + 6 an oxidized cytochrome cL + 2 H2O in the CCO-PERI-BAC. 1.7.2.2-RXN[CCO-PM-BAC-NEG]-NITRITE/Cytochromes-CL-Red/PROTON//AMMONIUM/Cytochromes-CL-Ox/WATER.84., no gene assigned.
- nitrite + 6 a reduced cytochrome c4 + 8 H+ → ammonium + 6 an oxidized cytochrome c4 + 2 H2O in the CCO-PERI-BAC. 1.7.2.2-RXN[CCO-PM-BAC-NEG]-NITRITE/Reduced-cytochromes-C4/PROTON//AMMONIUM/Oxidized-cytochromes-C4/WATER.94., no gene assigned.
- nitrite + 6 a reduced cytochrome c-553 + 8 H+ → ammonium + 6 an oxidized cytochrome c-553 + 2 H2O in the CCO-PERI-BAC. 1.7.2.2-RXN[CCO-PM-BAC-NEG]-NITRITE/Reduced-cytochromes-c553/PROTON//AMMONIUM/Oxidized-cytochromes-c553/WATER.98., no gene assigned.
- nitrite + 6 a reduced c-type cytochrome + 8 H+ → ammonium + 6 an oxidized c-type cytochrome + 2 H2O in the CCO-PERI-BAC. 1.7.2.2-RXN[CCO-PM-BAC-NEG]-NITRITE/Cytochromes-C-Reduced/PROTON//AMMONIUM/Cytochromes-C-Oxidized/WATER.92., no gene assigned.
- nitrate + 2 a reduced Cyc1 cytochrome + 2 H+ → nitrite + 2 an oxidized Cyc1 cytochrome + H2O in the CCO-PERI-BAC. NITRATE-REDUCTASE-CYTOCHROME-RXN-NITRATE/Reduced-Cyc1-cytochromes/PROTON//NITRITE/Oxidized-Cyc1-cytochromes/WATER.81. (EC 1.9.6.1), no gene assigned.
- nitrate + 2 a reduced cytochrome c554 + 2 H+ → nitrite + 2 an oxidized cytochrome c554 + H2O in the CCO-PERI-BAC. NITRATE-REDUCTASE-CYTOCHROME-RXN-NITRATE/Cytochromes-C554-Red/PROTON//NITRITE/Cytochromes-C554-Ox/WATER.71. (EC 1.9.6.1), no gene assigned.
- nitrate + 2 a reduced cytochrome c3 + 2 H+ → nitrite + 2 an oxidized cytochrome c3 + H2O in the CCO-PERI-BAC. NITRATE-REDUCTASE-CYTOCHROME-RXN-NITRATE/Cytochromes-c3-Reduced/PROTON//NITRITE/Cytochromes-c3-Oxidized/WATER.77. (EC 1.9.6.1), no gene assigned.
- nitrate + 2 a reduced cytochrome c551 + 2 H+ → nitrite + 2 an oxidized cytochrome c551 + H2O in the CCO-PERI-BAC. NITRATE-REDUCTASE-CYTOCHROME-RXN-NITRATE/Reduced-cytochromes-c551/PROTON//NITRITE/Oxidized-cytochromes-c551/WATER.81. (EC 1.9.6.1), no gene assigned.
- nitrate + 2 a reduced cytochrome c552 + 2 H+ → nitrite + 2 an oxidized cytochrome c552 + H2O in the CCO-PERI-BAC. NITRATE-REDUCTASE-CYTOCHROME-RXN-NITRATE/Cytochromes-C552-Red/PROTON//NITRITE/Cytochromes-C552-Ox/WATER.71. (EC 1.9.6.1), no gene assigned.
- nitrate + 2 a reduced cytochrome c2 + 2 H+ → nitrite + 2 an oxidized cytochrome c2 + H2O in the CCO-PERI-BAC. NITRATE-REDUCTASE-CYTOCHROME-RXN-NITRATE/Reduced-cytochromes-c2/PROTON//NITRITE/Oxidized-cytochromes-c2/WATER.77. (EC 1.9.6.1), no gene assigned.
- nitrate + 2 a reduced cytochrome cL + 2 H+ → nitrite + 2 an oxidized cytochrome cL + H2O in the CCO-PERI-BAC. NITRATE-REDUCTASE-CYTOCHROME-RXN-NITRATE/Cytochromes-CL-Red/PROTON//NITRITE/Cytochromes-CL-Ox/WATER.67. (EC 1.9.6.1), no gene assigned.
- nitrate + 2 a reduced cytochrome c4 + 2 H+ → nitrite + 2 an oxidized cytochrome c4 + H2O in the CCO-PERI-BAC. NITRATE-REDUCTASE-CYTOCHROME-RXN-NITRATE/Reduced-cytochromes-C4/PROTON//NITRITE/Oxidized-cytochromes-C4/WATER.77. (EC 1.9.6.1), no gene assigned.
- nitrate + 2 a reduced cytochrome c-553 + 2 H+ → nitrite + 2 an oxidized cytochrome c-553 + H2O in the CCO-PERI-BAC. NITRATE-REDUCTASE-CYTOCHROME-RXN-NITRATE/Reduced-cytochromes-c553/PROTON//NITRITE/Oxidized-cytochromes-c553/WATER.81. (EC 1.9.6.1), no gene assigned.
- nitrate + 2 a reduced c-type cytochrome + 2 H+ → nitrite + 2 an oxidized c-type cytochrome + H2O in the CCO-PERI-BAC. NITRATE-REDUCTASE-CYTOCHROME-RXN-NITRATE/Cytochromes-C-Reduced/PROTON//NITRITE/Cytochromes-C-Oxidized/WATER.75. (EC 1.9.6.1), no gene assigned.
- nitrite + 6 a reduced CycA1 cytochrome + 8 H+ → ammonium + 6 an oxidized CycA1 cytochrome + 2 H2O in the CCO-OUT. 1.7.2.2-RXN[CCO-OUT-CCO-IN]-NITRITE/Reduced-CycA1-cytochromes/PROTON//AMMONIUM/Oxidized-CycA1-cytochromes/WATER.100., no gene assigned.
- nitrite + 6 a reduced Cyc1 cytochrome + 8 H+ → ammonium + 6 an oxidized Cyc1 cytochrome + 2 H2O in the CCO-OUT. 1.7.2.2-RXN[CCO-OUT-CCO-IN]-NITRITE/Reduced-Cyc1-cytochromes/PROTON//AMMONIUM/Oxidized-Cyc1-cytochromes/WATER.98., no gene assigned.
- nitrite + 6 a reduced cytochrome c554 + 8 H+ → ammonium + 6 an oxidized cytochrome c554 + 2 H2O in the CCO-OUT. 1.7.2.2-RXN[CCO-OUT-CCO-IN]-NITRITE/Cytochromes-C554-Red/PROTON//AMMONIUM/Cytochromes-C554-Ox/WATER.88., no gene assigned.
- nitrite + 6 a reduced cytochrome c3 + 8 H+ → ammonium + 6 an oxidized cytochrome c3 + 2 H2O in the CCO-OUT. 1.7.2.2-RXN[CCO-OUT-CCO-IN]-NITRITE/Cytochromes-c3-Reduced/PROTON//AMMONIUM/Cytochromes-c3-Oxidized/WATER.94., no gene assigned.
- nitrite + 6 a reduced cytochrome c551 + 8 H+ → ammonium + 6 an oxidized cytochrome c551 + 2 H2O in the CCO-OUT. 1.7.2.2-RXN[CCO-OUT-CCO-IN]-NITRITE/Reduced-cytochromes-c551/PROTON//AMMONIUM/Oxidized-cytochromes-c551/WATER.98., no gene assigned.
- nitrite + 6 a reduced cytochrome c552 + 8 H+ → ammonium + 6 an oxidized cytochrome c552 + 2 H2O in the CCO-OUT. 1.7.2.2-RXN[CCO-OUT-CCO-IN]-NITRITE/Cytochromes-C552-Red/PROTON//AMMONIUM/Cytochromes-C552-Ox/WATER.88., no gene assigned.
- nitrite + 6 a reduced cytochrome c2 + 8 H+ → ammonium + 6 an oxidized cytochrome c2 + 2 H2O in the CCO-OUT. 1.7.2.2-RXN[CCO-OUT-CCO-IN]-NITRITE/Reduced-cytochromes-c2/PROTON//AMMONIUM/Oxidized-cytochromes-c2/WATER.94., no gene assigned.
- nitrite + 6 a reduced cytochrome cL + 8 H+ → ammonium + 6 an oxidized cytochrome cL + 2 H2O in the CCO-OUT. 1.7.2.2-RXN[CCO-OUT-CCO-IN]-NITRITE/Cytochromes-CL-Red/PROTON//AMMONIUM/Cytochromes-CL-Ox/WATER.84., no gene assigned.
- nitrite + 6 a reduced cytochrome c4 + 8 H+ → ammonium + 6 an oxidized cytochrome c4 + 2 H2O in the CCO-OUT. 1.7.2.2-RXN[CCO-OUT-CCO-IN]-NITRITE/Reduced-cytochromes-C4/PROTON//AMMONIUM/Oxidized-cytochromes-C4/WATER.94., no gene assigned.
- nitrite + 6 a reduced cytochrome c-553 + 8 H+ → ammonium + 6 an oxidized cytochrome c-553 + 2 H2O in the CCO-OUT. 1.7.2.2-RXN[CCO-OUT-CCO-IN]-NITRITE/Reduced-cytochromes-c553/PROTON//AMMONIUM/Oxidized-cytochromes-c553/WATER.98., no gene assigned.
- nitrite + 6 a reduced c-type cytochrome + 8 H+ → ammonium + 6 an oxidized c-type cytochrome + 2 H2O in the CCO-OUT. 1.7.2.2-RXN[CCO-OUT-CCO-IN]-NITRITE/Cytochromes-C-Reduced/PROTON//AMMONIUM/Cytochromes-C-Oxidized/WATER.92., no gene assigned.